bin21.fa_assembly.RAST.mdl (vicru93/Community-scale-metabolic-modelling-in-AD): genome-scale metabolic model of an organism or community that the file does not name
File bin21.fa_assembly.RAST.mdl.xml in the GitHub repository vicru93/Community-scale-metabolic-modelling-in-AD.

The model has 980 reactions, 949 metabolites and 1112 genes. Metabolites by compartment: cytosol 858, extracellular space 91.
The model file names no subsystems; reactions are grouped by the subsystem or pathway that their identifiers have in BiGG, VMH, KEGG or MetaCyc, so a group may be only a fragment of its pathway.

Subsystems (reactions, genes):
- Reactions with no subsystem: 99, 214
- Exchange and demand reactions: 93, 0
- Glycerophospholipid metabolism: 67, 22
- Transport: 59, 73
- Pyrimidine metabolism: 52, 39
- Purine metabolism: 45, 60
- Fatty acid biosynthesis: 26, 16
- Porphyrin and chlorophyll metabolism: 20, 5
- Glycine, serine and threonine metabolism: 19, 43
- Phenylalanine, tyrosine and tryptophan biosynthesis: 19, 28
- Cysteine and methionine metabolism: 19, 31
- Arginine and proline metabolism: 18, 43
- Nicotinate and nicotinamide metabolism: 16, 28
- Transport, Inner Membrane: 16, 70
- Alanine, aspartate and glutamate metabolism: 15, 49
- Glycolysis / Gluconeogenesis: 14, 36
- Valine, leucine and isoleucine biosynthesis: 14, 20
- Starch and sucrose metabolism: 13, 38
- Ubiquinone and other terpenoid-quinone biosynthesis: 13, 14
- Terpenoid backbone biosynthesis: 13, 14
- Folate biosynthesis: 12, 12
- Pantothenate and CoA biosynthesis: 12, 24
- Pentose and glucuronate interconversions: 12, 29
- Lysine biosynthesis: 12, 14
- Histidine metabolism: 11, 17
- Alternate Carbon Metabolism: 11, 12
- Valine, leucine and isoleucine degradation: 10, 6
- Citrate cycle (TCA cycle): 10, 12
- Riboflavin metabolism: 10, 9
- Amino sugar and nucleotide sugar metabolism: 10, 16
- Oxidative Phosphorylation: 8, 23
- One carbon pool by folate: 8, 10
- Fatty acid elongation: 8, 4
- Fatty Acid Degradation: 8, 6
- Peptidoglycan biosynthesis: 8, 12
- Pentose phosphate pathway: 8, 26
- Transport, extracellular: 7, 14
- Inorganic Ion Transport and Metabolism: 7, 12
- Fructose and mannose metabolism: 6, 14
- Galactose metabolism: 6, 10
- Cofactor and Prosthetic Group Biosynthesis: 6, 12
- superpathway of chorismate metabolism: 5, 6
- Methane metabolism: 5, 3
- Propanoate metabolism: 5, 8
- Transport, Outer Membrane Porin: 5, 1
- biotin biosynthesis I: 5, 5
- Pyruvate metabolism: 4, 14
- Vitamin B6 metabolism: 4, 12
- Glutathione metabolism: 3, 7
- Carbon fixation in photosynthetic organisms: 3, 10
- Nitrogen metabolism: 3, 4
- Cell Envelope Biosynthesis: 3, 4
- Glyoxylate and dicarboxylate metabolism: 3, 5
- Glycerolipid metabolism: 3, 6
- D-Glutamine and D-glutamate metabolism: 3, 2
- Amino Acid Metabolism: 2, 12
- glycerol-3-phosphate to cytochrome bo oxidase electron transfer: 2, 2
- Murein Recycling: 2, 2
- Ascorbate and aldarate metabolism: 2, 2
- Taurine and hypotaurine metabolism: 2, 3
- Transport, Endoplasmic Reticular: 2, 4
- Purine and Pyrimidine Biosynthesis: 2, 4
- Phenylalanine metabolism: 2, 9
- Lipoic acid metabolism: 2, 4
- Murein Biosynthesis: 2, 2
- Citric Acid Cycle: 2, 8
- Respiration: 2, 4
- Fatty acid activation: 2, 6
- D-Alanine metabolism: 2, 8
- Butanoate metabolism: 2, 8
- aerobic respiration I (cytochrome c): 2, 10
- Tryptophan metabolism: 2, 2
- Thiamine metabolism: 2, 2
- long-chain fatty acid activation: 2, 6
- molybdenum cofactor biosynthesis: 2, 4
- (aminomethyl)phosphonate degradation: 1, 2
- Methionine Metabolism: 1, 4
- sporopollenin precursors biosynthesis: 1, 2
- Selenoamino acid metabolism: 1, 2
- poly(ribitol phosphate) wall teichoic acid biosynthesis I (B. subtilis): 1, 2
- Cyanoamino acid metabolism: 1, 1
- L-lysine biosynthesis I: 1, 2
- Teichoic acid biosynthesis: 1, 2
- Peptidoglycan Metabolism: 1, 2
- Inositol phosphate metabolism: 1, 2
- 1,3-propanediol biosynthesis (engineered): 1, 2
- superoxide radicals degradation: 1, 2
- Oxidoreduction of electron transfer metabolites: 1, 32
- heterolactic fermentation: 1, 4
- Tyrosine metabolism: 1, 2
- Streptomycin biosynthesis: 1, 2
- Biosynthesis of unsaturated fatty acids: 1, 2
- ophiobolin F biosynthesis: 1, 2
- Sulfur metabolism: 1, 3
- Methionine and cysteine metabolism: 1, 2
- Carbon fixation pathways in prokaryotes: 1, 8
- trehalose biosynthesis I: 1, 1
- Flavonoid biosynthesis: 1, 1
- Nucleotide Metabolism: 1, 4
- beta-Alanine metabolism: 1, 2
- superpathway of histidine, purine, and pyrimidine biosynthesis: 1, 2
- pentose phosphate pathway (oxidative branch) I: 1, 2
- pyruvate fermentation to acetate and lactate I: 1, 2
- superpathway of branched chain amino acid biosynthesis: 1, 2
- Transport, Mitochondrial: 1, 4
- ATP biosynthesis: 1, 30
- Entner-Doudoroff pathway III (semi-phosphorylative): 1, 2
- thioredoxin pathway: 1, 2
- glycogen degradation I: 1, 2
- thiazole component of thiamine diphosphate biosynthesis I: 1, 5
- Lysine degradation: 1, 0
- Nucleotide Salvage Pathway: 1, 0
- aminopropanol phosphate biosynthesis II: 1, 0
- L-lysine degradation VII: 1, 0
- Transport, Nuclear: 1, 0
- iron reduction and absorption: 1, 0
- Fatty acid oxidation: 1, 0
- Fatty Acid Metabolism: 1, 0
- rubber biosynthesis: 1, 0
- Cysteine Metabolism: 1, 0
- enterobacterial common antigen biosynthesis: 1, 0

Biomass reaction GramNegativeBiomass: 0.0185166 DNA + 0.520917 Protein + 0.0580167 mRNA + 0.00665309 CoA + 0.00665309 ACP + 0.00665309 NAD + 0.00665309 NADP + 0.00665309 K+ + 0.00665309 Mg + 0.00665309 fe3 + 0.00665309 Ca2+ + 0.00665309 Cl- + 0.00665309 Co2+ + 0.00665309 Cu2+ + 0.00665309 FAD + 0.00665309 Fe2+ + 0.00665309 Mn2+ + 0.00665309 Sulfate + 0.00665309 Zn2+ + 0.00665309 Pyridoxal phosphate + 0.00665309 Riboflavin + 0.00665309 S-Adenosyl-L-methionine + 0.00665309 10-Formyltetrahydrofolate + 0.00665309 Tetrahydrofolate + 0.00665309 5-Methyltetrahydrofolate + 0.00665309 GSH + 0.00665309 Heme + 0.00665309 Siroheme + 0.00665309 Spermidine + 0.00665309 Putrescine + 0.00665309 TPP + 0.00665309 Ubiquinone-8 + 0.00665309 2-Demethylmenaquinone 8 + 0.00665309 Menaquinone 8 + 0.00665309 Calomide + 0.00665309 BIOT + 0.00665309 FMN + 0.00665309 UDP-N-acetylglucosamine + 0.0225795 Stearoylcardiolipin (B. subtilis) + 0.0225795 Phosphatidylglycerol dioctadecanoyl + 0.0225795 phosphatidylethanolamine dioctadecanoyl + 0.00300115 Stearoyllipoteichoic acid (n=24), linked, unsubstituted + 0.00300115 Stearoyllipoteichoic acid (n=24), linked, glucose substituted + 0.00300115 Stearoyllipoteichoic acid (n=24), linked, N-acetyl-D-glucosamine + 0.00300115 Stearoyllipoteichoic acid (n=24), linked, D-alanine substituted + 0.00300115 glycerol teichoic acid (n=45), linked, unsubstituted + 0.00300115 glycerol teichoic acid (n=45), linked, D-ala substituted + 0.00300115 glycerol teichoic acid (n=45), linked, glucose substituted + 0.00300115 tcam + 0.00300115 Bactoprenyl diphosphate + 0.00300115 Peptidoglycan polymer (n subunits) + 40 ATP + 40 H2O => 0.00665309 apo-ACP + 39.9933 Phosphate + 0.00665309 Dimethylbenzimidazole + 0.00665309 Cobinamide + 0.0120046 Peptidoglycan polymer (n-1 subunits) + 40 ADP + 40 H+ + Biomass